Metabolic pathways - Nocardioides faecalis (part 5 of 6)
KEGG pathway nfc01100
Organism: Nocardioides faecalis (Prokaryotes > Bacteria > Actinomycetota > Nocardioides)
Derived from the reference map by orthology, which does not show that the pathway is active here.

## Further reactions
* Phosphoenolpyruvate <=> Pyruvate. Nucleoside triphosphate + Pyruvate <=> NDP + Phosphoenolpyruvate (R02320, EC 2.7.1.40). Catalysed by pyruvate kinase: pyk.
* Phosphoenolpyruvate <=> Enolpyruvoyl-2-diphospho-5'-guanosine. Phosphoenolpyruvate + GTP <=> Enolpyruvoyl-2-diphospho-5'-guanosine + Diphosphate (R12646, EC 2.7.7.105). Catalysed by 2-phospho-L-lactate/phosphoenolpyruvate guanylyltransferase: cofC.
* Enolpyruvoyl-2-diphospho-5'-guanosine <=> Dehydro coenzyme F420-0. Enolpyruvoyl-2-diphospho-5'-guanosine + 7,8-Didemethyl-8-hydroxy-5-deazariboflavin <=> GMP + Dehydro coenzyme F420-0 (R12648, EC 2.7.8.28). Catalysed by LPPG:FO 2-phospho-L-lactate transferase: KG111_04145.
* Dehydro coenzyme F420-0 <=> Coenzyme F420-0. Coenzyme F420-0 + FMN <=> Dehydro coenzyme F420-0 + Reduced FMN (R12720, EC 1.3.8.17). Catalysed by dehydro coenzyme F420 reductase / coenzyme F420-0:L-glutamate ligase / coenzyme F420-1:gamma-L-glutamate ligase: cofE.
* Oxaloacetate <=> L-Aspartate. L-Aspartate + H2O + Oxygen <=> Oxaloacetate + Ammonia + Hydrogen peroxide (R00357, EC 1.4.3.16). Catalysed by L-aspartate oxidase: KG111_01770.
* 2-Oxoglutarate <=> Succinyl-CoA. 2-Oxoglutarate + CoA + NAD+ <=> Succinyl-CoA + CO2 + NADH + H+ (R08549, EC 1.2.1.105). Catalysed by dihydrolipoyl dehydrogenase: lpdA; multifunctional 2-oxoglutarate metabolism enzyme: KG111_11645.
* D-Glutamate <=> D-Glutamine. D-Glutamine + H2O <=> D-Glutamate + Ammonia (R01579, EC 3.5.1.2). Catalysed by glutaminase: glsA; phosphoribosylformylglycinamidine synthase subunit PurQ / glutaminase: purQ.
* L-Glutamine <=> D-Glutamine (R00579, EC 5.1.1.10). Catalysed by amino-acid racemase: KG111_15330.
* (3S)-Citramalyl-CoA <=> Itaconyl-CoA. (3S)-Citramalyl-CoA <=> Itaconyl-CoA + H2O (R02491, EC 4.2.1.56). Catalysed by itaconyl-CoA hydratase: KG111_04935.
* Lanosterol <=> 4,4-Dimethyl-5alpha-cholesta-8,14,24-trien-3beta-ol. Lanosterol + 6 Reduced ferredoxin + 6 H+ + 3 Oxygen <=> 4,4-Dimethyl-5alpha-cholesta-8,14,24-trien-3beta-ol + Formate + 6 Oxidized ferredoxin + 4 H2O (R12323, EC 1.14.15.36). Catalysed by sterol 14alpha-demethylase: KG111_02625.
* 2-Hydroxy-2,4-pentadienoate <=> 2-Hydroxy-6-oxonona-2,4-diene-1,9-dioate. 2-Hydroxy-2,4-pentadienoate + Succinate <=> 2-Hydroxy-6-oxonona-2,4-diene-1,9-dioate + H2O (R02603, EC 3.7.1.14). Catalysed by 2-hydroxy-6-oxonona-2,4-dienedioate hydrolase: KG111_01250, KG111_05705, KG111_16990.
* 2-Hydroxy-2,4-pentadienoate <=> 2-Hydroxy-6-oxoocta-2,4,7-trienoate. 2-Hydroxy-6-oxoocta-2,4,7-trienoate + H2O <=> 2-Hydroxy-2,4-pentadienoate + Acrylic acid (R05362, EC 3.7.1.9). Catalysed by 2-hydroxymuconate-semialdehyde hydrolase: KG111_01295.
* 2-Hydroxy-2,4-pentadienoate <=> 2-Hydroxy-6-oxo-octa-2,4-dienoate. 2-Hydroxy-6-oxo-octa-2,4-dienoate + H2O <=> 2-Hydroxy-2,4-pentadienoate + Propanoate (R05366, EC 3.7.1.-). Catalysed by 2-hydroxy-6-oxo-octa-2,4-dienoate hydrolase: KG111_05665.
* 2-Methylpropanoyl-CoA <=> 2-Methylprop-2-enoyl-CoA. 2-Methylpropanoyl-CoA + Acceptor <=> 2-Methylprop-2-enoyl-CoA + Reduced acceptor (R02661, EC 1.3.8.5, 1.3.8.7). Catalysed by acyl-CoA dehydrogenase: KG111_00435, KG111_06680, KG111_08530, KG111_09030, KG111_09065, KG111_11975; short-chain 2-methylacyl-CoA dehydrogenase: KG111_03930.
* 2-Methylprop-2-enoyl-CoA <=> (S)-3-Hydroxyisobutyryl-CoA. 2-Methylprop-2-enoyl-CoA + H2O <=> (S)-3-Hydroxyisobutyryl-CoA (R04224, EC 4.2.1.17). Catalysed by enoyl-CoA hydratase: KG111_05565, KG111_12295; 3-hydroxyacyl-CoA dehydrogenase / enoyl-CoA hydratase / 3-hydroxybutyryl-CoA epimerase: KG111_00325.
* (S)-Methylmalonate semialdehyde <=> Propanoyl-CoA. (S)-Methylmalonate semialdehyde + CoA + NAD+ <=> Propanoyl-CoA + CO2 + NADH + H+ (R00935, EC 1.2.1.27). Catalysed by malonate-semialdehyde dehydrogenase (acetylating) / methylmalonate-semialdehyde dehydrogenase: KG111_00380.
* (S)-Methylmalonate semialdehyde <=> Methylmalonate. (S)-Methylmalonate semialdehyde + NAD+ + H2O <=> Methylmalonate + NADH + H+ (R03869, EC 1.2.1.3). Catalysed by aldehyde dehydrogenase (NAD+): KG111_02640, KG111_03705, KG111_14665.
* (S)-Methylmalonate semialdehyde <=> L-3-Aminoisobutanoate. L-3-Aminoisobutanoate + 2-Oxoglutarate <=> (S)-Methylmalonate semialdehyde + L-Glutamate (R04188, EC 2.6.1.22). Catalysed by 4-aminobutyrate aminotransferase / (S)-3-amino-2-methylpropionate transaminase / 5-aminovalerate transaminase: gabT.
* 2-Methylpropanoyl-CoA <=> [Dihydrolipoyllysine-residue (2-methylpropanoyl)transferase] S-(2-methylpropanoyl)dihydrolipoyllysine. 2-Methylpropanoyl-CoA + Enzyme N6-(dihydrolipoyl)lysine <=> CoA + [Dihydrolipoyllysine-residue (2-methylpropanoyl)transferase] S-(2-methylpropanoyl)dihydrolipoyllysine (R02662, EC 2.3.1.168). Catalysed by 2-oxoisovalerate dehydrogenase E2 component (dihydrolipoyl transacylase): KG111_16720.
* Phenylpyruvate <=> 2-Hydroxyphenylacetate. Phenylpyruvate + Oxygen <=> 2-Hydroxyphenylacetate + CO2 (R01372, EC 1.13.11.27). Catalysed by 4-hydroxyphenylpyruvate dioxygenase: hppD.
* 2-Phenylacetamide <=> Phenylacetic acid. 2-Phenylacetamide + H2O <=> Phenylacetic acid + Ammonia (R02540, EC 3.5.1.4). Catalysed by amidase: KG111_02205, KG111_04720, KG111_07235, KG111_17125, KG111_17810, KG111_17855.
* Maleylpyruvate <=> 3-Fumarylpyruvate (R03868, EC 5.2.1.4). Catalysed by maleylpyruvate isomerase: KG111_08670.
* L-Phenylalanine <=> 2-Phenylacetamide. L-Phenylalanine + Oxygen <=> 2-Phenylacetamide + CO2 (R00698, EC 1.11.1.21). Catalysed by catalase-peroxidase: katG (KG111_05755).
* L-Phenylalanine <=> L-Tyrosine. Tetrahydrobiopterin + L-Phenylalanine + Oxygen <=> Dihydrobiopterin + L-Tyrosine + H2O (R01795, EC 1.14.16.1). Catalysed by phenylalanine-4-hydroxylase: KG111_11925.
* 4-Hydroxyphenylacetate <=> 3,4-Dihydroxyphenylacetate. 4-Hydroxyphenylacetate + Oxygen + NADH + H+ <=> 3,4-Dihydroxyphenylacetate + NAD+ + H2O (R02698, EC 1.14.14.9). Catalysed by 4-hydroxyphenylacetate 3-monooxygenase: KG111_01235.
* Mandelonitrile <=> Prunasin. Prunasin + H2O <=> Mandelonitrile + D-Glucose (R02558, EC 3.2.1.21). Catalysed by beta-glucosidase: KG111_09755; beta-glucosidase: KG111_15465, KG111_17465, KG111_17470.
* Prunasin <=> Amygdalin. Prunasin + D-Glucose <=> Amygdalin + H2O (R02985, EC 3.2.1.21). Catalysed by beta-glucosidase: KG111_09755; beta-glucosidase: KG111_15465, KG111_17465, KG111_17470.
* Quercetin <=> Isoquercitrin. Isoquercitrin + H2O <=> Quercetin + beta-D-Glucose (R13065, EC 3.2.1.21). Catalysed by beta-glucosidase: KG111_09755; beta-glucosidase: KG111_15465, KG111_17465, KG111_17470.
* 4-Coumaryl alcohol <=> p-Hydroxyphenyl lignin (R04007, EC 1.11.1.21). Catalysed by catalase-peroxidase: katG.
* Coniferyl alcohol <=> Guaiacyl lignin (R02596, EC 1.11.1.21). Catalysed by catalase-peroxidase: katG.
* Sinapyl alcohol <=> Syringyl lignin (R03919, EC 1.11.1.21). Catalysed by catalase-peroxidase: katG.
* Itaconate <=> Itaconyl-CoA. ATP + Itaconate + CoA <=> ADP + Orthophosphate + Itaconyl-CoA (R02404, EC 6.2.1.5). Catalysed by succinyl-CoA synthetase alpha subunit: sucD; succinyl-CoA synthetase beta subunit: sucC.
* D-Fructose 6-phosphate <=> D-Fructose 1,6-bisphosphate. Diphosphate + D-Fructose 6-phosphate <=> Orthophosphate + D-Fructose 1,6-bisphosphate (R00764, EC 2.7.1.90). Catalysed by ATP-dependent phosphofructokinase / diphosphate-dependent phosphofructokinase: KG111_10985.
* D-Ribulose 5-phosphate <=> D-Ribitol 5-phosphate. D-Ribitol 5-phosphate + NADP+ <=> D-Ribulose 5-phosphate + NADPH + H+ (R01525, EC 1.1.1.405). Catalysed by ribitol-5-phosphate 2-dehydrogenase (NADP+) / D-ribitol-5-phosphate cytidylyltransferase: KG111_01750.
* GTP <=> Guanosine 3'-diphosphate 5'-triphosphate. ATP + GTP <=> AMP + Guanosine 3'-diphosphate 5'-triphosphate (R00429, EC 2.7.6.5). Catalysed by GTP diphosphokinase / guanosine-3',5'-bis(diphosphate) 3'-diphosphatase: KG111_07975.
* Guanosine 3'-diphosphate 5'-triphosphate <=> Guanosine 3',5'-bis(diphosphate). Guanosine 3'-diphosphate 5'-triphosphate + H2O <=> Guanosine 3',5'-bis(diphosphate) + Orthophosphate (R03409, EC 3.6.1.11, 3.6.1.40). Catalysed by exopolyphosphatase / guanosine-5'-triphosphate,3'-diphosphate pyrophosphatase: KG111_01835, KG111_12660.
* Guanosine 3',5'-bis(diphosphate) <=> GDP. Guanosine 3',5'-bis(diphosphate) + H2O <=> GDP + Diphosphate (R00336, EC 3.1.7.2). Catalysed by GTP diphosphokinase / guanosine-3',5'-bis(diphosphate) 3'-diphosphatase: KG111_07975.
* GDP <=> GTP. GTP + Pyruvate <=> GDP + Phosphoenolpyruvate (R00430, EC 2.7.1.40). Catalysed by pyruvate kinase: pyk.
* GTP <=> 3',5'-Cyclic GMP. GTP <=> 3',5'-Cyclic GMP + Diphosphate (R00434, EC 4.6.1.1). Catalysed by adenylate cyclase: KG111_03990.
* Guanine <=> GMP. GMP + Diphosphate <=> Guanine + 5-Phospho-alpha-D-ribose 1-diphosphate (R01229, EC 2.4.2.8). Catalysed by hypoxanthine phosphoribosyltransferase: hpt (KG111_01660).
* Xanthine <=> Xanthosine 5'-phosphate. Xanthosine 5'-phosphate + Diphosphate <=> Xanthine + 5-Phospho-alpha-D-ribose 1-diphosphate (R02142, EC 2.4.2.8). Catalysed by hypoxanthine phosphoribosyltransferase: hpt.
* Xanthosine <=> Xanthine. Xanthosine + Orthophosphate <=> Xanthine + alpha-D-Ribose 1-phosphate (R02297, EC 2.4.2.1). Catalysed by purine-nucleoside phosphorylase: KG111_03815; purine/pyrimidine-nucleoside phosphorylase: KG111_03285.
* dGTP <=> dGMP. dGTP + H2O <=> dGMP + Diphosphate (R01855, EC 3.6.1.-). Catalysed by XTP/dITP diphosphohydrolase: rdgB (KG111_13210).
* dGTP <=> Deoxyguanosine. dGTP + H2O <=> Deoxyguanosine + Triphosphate (R01856, EC 3.1.5.1). Catalysed by dGTPase: KG111_06045.
* Deoxyguanosine <=> Guanine. Deoxyguanosine + Orthophosphate <=> Guanine + 2-Deoxy-D-ribose 1-phosphate (R01969, EC 2.4.2.1). Catalysed by purine-nucleoside phosphorylase: KG111_03815.
* Dihydrofolate <=> Folate. Dihydrofolate + NAD+ <=> Folate + NADH + H+ (R02235, EC 1.5.1.3). Catalysed by dihydrofolate reductase: KG111_07345.
* Folate <=> Tetrahydrofolate. Tetrahydrofolate + 2 NAD+ <=> Folate + 2 NADH + 2 H+ (R00937, EC 1.5.1.3). Catalysed by dihydrofolate reductase: KG111_07345.
* Folinic acid <=> 5,10-Methenyltetrahydrofolate. ATP + Folinic acid + H+ <=> ADP + Orthophosphate + 5,10-Methenyltetrahydrofolate (R02301, EC 6.3.3.2). Catalysed by 5-formyltetrahydrofolate cyclo-ligase: KG111_02730.
* Tetrahydrofolate <=> 10-Formyltetrahydrofolate. L-Methionyl-tRNA + 10-Formyltetrahydrofolate <=> Tetrahydrofolate + N-Formylmethionyl-tRNA (R03940, EC 2.1.2.9). Catalysed by methionyl-tRNA formyltransferase: fmt (KG111_08195).
* Tetrahydrofolate <=> 5,10-Methenyltetrahydrofolate. 5'-Phosphoribosylglycinamide + 5,10-Methenyltetrahydrofolate + H2O <=> 5'-Phosphoribosyl-N-formylglycinamide + Tetrahydrofolate (R04326, EC 2.1.2.2). Catalysed by phosphoribosylglycinamide formyltransferase 1: KG111_14495.
* Folate <=> Tetrahydrofolate. Tetrahydrofolate + 2 NADP+ <=> Folate + 2 NADPH + 2 H+ (R00940, EC 1.5.1.3). Catalysed by dihydrofolate reductase: KG111_07345.
* Dihydrofolate <=> Folate. Dihydrofolate + NADP+ <=> Folate + NADPH + H+ (R02236, EC 1.5.1.3). Catalysed by dihydrofolate reductase: KG111_07345.
* L-Methionine <=> Methanethiol. O-Acetyl-L-homoserine + Methanethiol <=> L-Methionine + Acetate (R00651, EC 2.5.1.49). Catalysed by O-acetylhomoserine (thiol)-lyase: KG111_06720.
* Thiosulfate <=> Sulfite. Thiosulfate + Cyanide ion <=> Sulfite + Thiocyanate (R01931, EC 2.8.1.1). Catalysed by thiosulfate/3-mercaptopyruvate sulfurtransferase: KG111_15715.
* Adenylyl sulfate <=> P1,P4-Bis(5'-adenosyl)tetraphosphate. Adenylyl sulfate + ATP <=> Sulfate + P1,P4-Bis(5'-adenosyl)tetraphosphate (R01618, EC 2.7.7.53). Catalysed by ATP adenylyltransferase: KG111_07915.
* AMP <=> Adenosine. ATP + Adenosine <=> ADP + AMP (R00185, EC 2.7.1.20). Catalysed by adenosine kinase: KG111_11205.
* Adenosine <=> Adenine. Adenosine + Orthophosphate <=> Adenine + alpha-D-Ribose 1-phosphate (R01561, EC 2.4.2.1). Catalysed by purine-nucleoside phosphorylase: KG111_03815; purine-nucleoside/S-methyl-5'-thioadenosine phosphorylase / adenosine deaminase: pgeF; purine/pyrimidine-nucleoside phosphorylase: KG111_03285.
* AMP <=> Adenine. AMP + Diphosphate <=> Adenine + 5-Phospho-alpha-D-ribose 1-diphosphate (R00190, EC 2.4.2.7). Catalysed by adenine phosphoribosyltransferase: KG111_07970.
* P1,P4-Bis(5'-adenosyl)tetraphosphate <=> ADP. ADP + ATP <=> Orthophosphate + P1,P4-Bis(5'-adenosyl)tetraphosphate (R00126, EC 2.7.7.53). Catalysed by ATP adenylyltransferase: KG111_07915.
* ATP <=> 3',5'-Cyclic AMP. ATP <=> 3',5'-Cyclic AMP + Diphosphate (R00089, EC 4.6.1.1). Catalysed by adenylate cyclase: KG111_03990.
* dATP <=> dADP. dATP + Pyruvate <=> dADP + Phosphoenolpyruvate (R01138, EC 2.7.1.40). Catalysed by pyruvate kinase: pyk.
* dADP <=> dAMP. ATP + dAMP <=> ADP + dADP (R01547, EC 2.7.4.3). Catalysed by adenylate kinase: KG111_14135.
* Deoxyadenosine <=> Deoxyinosine. Deoxyadenosine + H2O <=> Deoxyinosine + Ammonia (R02556, EC 3.5.4.4). Catalysed by adenosine deaminase: KG111_02245, KG111_14285.
* Deoxyadenosine <=> Adenine. Deoxyadenosine + Orthophosphate <=> Adenine + 2-Deoxy-D-ribose 1-phosphate (R02557, EC 2.4.2.1). Catalysed by purine-nucleoside phosphorylase: KG111_03815.
* Methanesulfonic acid <=> Sulfite. Methanesulfonic acid + Reduced FMN + Oxygen <=> FMN + Sulfite + H2O + Formaldehyde (R10206, EC 1.14.14.34, 1.14.14.5). Catalysed by FMN reductase: KG111_09025; alkanesulfonate monooxygenase: KG111_16710.
* Cob(I)yrinate a,c diamide <=> Adenosyl cobyrinate a,c diamide. Cob(I)yrinate a,c diamide + ATP <=> Adenosyl cobyrinate a,c diamide + Triphosphate (R05220, EC 2.5.1.17). Catalysed by cob(I)alamin adenosyltransferase: KG111_11480.
* 1-(5'-Phosphoribosyl)-5-amino-4-imidazolecarboxamide <=> 5-Amino-4-imidazolecarboxyamide. 1-(5'-Phosphoribosyl)-5-amino-4-imidazolecarboxamide + Diphosphate <=> 5-Amino-4-imidazolecarboxyamide + 5-Phospho-alpha-D-ribose 1-diphosphate (R04378, EC 2.4.2.7). Catalysed by adenine phosphoribosyltransferase: KG111_07970.
* Hypoxanthine <=> Deoxyinosine. Deoxyinosine + Orthophosphate <=> Hypoxanthine + 2-Deoxy-D-ribose 1-phosphate (R02748, EC 2.4.2.1). Catalysed by purine-nucleoside phosphorylase: KG111_03815.
* IMP <=> Hypoxanthine. IMP + Diphosphate <=> Hypoxanthine + 5-Phospho-alpha-D-ribose 1-diphosphate (R01132, EC 2.4.2.8). Catalysed by hypoxanthine phosphoribosyltransferase: hpt.
* Dimethylallyl diphosphate <=> tRNA containing 6-isopentenyladenosine. Dimethylallyl diphosphate + tRNA adenine <=> Diphosphate + tRNA containing 6-isopentenyladenosine (R01122, EC 2.5.1.75). Catalysed by tRNA dimethylallyltransferase: miaA (KG111_03160).
* 3-Methyl-2-oxobutanoic acid <=> L-Valine. L-Valine + Pyruvate <=> 3-Methyl-2-oxobutanoic acid + L-Alanine (R01215, EC 2.6.1.66). Catalysed by alanine-synthesizing transaminase: KG111_18070.
* 3-Methyl-2-oxobutanoic acid <=> [Dihydrolipoyllysine-residue (2-methylpropanoyl)transferase] S-(2-methylpropanoyl)dihydrolipoyllysine. 3-Methyl-2-oxobutanoic acid + Enzyme N6-(lipoyl)lysine <=> [Dihydrolipoyllysine-residue (2-methylpropanoyl)transferase] S-(2-methylpropanoyl)dihydrolipoyllysine + CO2 (R01701, EC 1.2.4.4). Catalysed by 2-oxoisovalerate dehydrogenase E1 component subunit alpha: pdhA; 2-oxoisovalerate dehydrogenase E1 component subunit beta: KG111_16725.
* 2-Oxobutanoate <=> 2-(alpha-Hydroxypropyl)thiamine diphosphate. 2-Oxobutanoate + Thiamin diphosphate <=> 2-(alpha-Hydroxypropyl)thiamine diphosphate + CO2 (R10996, EC 1.2.4.4). Catalysed by 2-oxoisovalerate dehydrogenase E1 component subunit alpha: pdhA; 2-oxoisovalerate dehydrogenase E1 component subunit beta: KG111_16725.
* 2-(alpha-Hydroxypropyl)thiamine diphosphate <=> Enzyme N6-(S-propyldihydrolipoyl)lysine. 2-(alpha-Hydroxypropyl)thiamine diphosphate + Enzyme N6-(lipoyl)lysine <=> Enzyme N6-(S-propyldihydrolipoyl)lysine + Thiamin diphosphate (R10997, EC 1.2.4.4). Catalysed by 2-oxoisovalerate dehydrogenase E1 component subunit alpha: pdhA; 2-oxoisovalerate dehydrogenase E1 component subunit beta: KG111_16725.
* (S)-3-Methyl-2-oxopentanoic acid <=> [Dihydrolipoyllysine-residue (2-methylpropanoyl)transferase] S-(2-methylbutanoyl)dihydrolipoyllysine. (S)-3-Methyl-2-oxopentanoic acid + Enzyme N6-(lipoyl)lysine <=> [Dihydrolipoyllysine-residue (2-methylpropanoyl)transferase] S-(2-methylbutanoyl)dihydrolipoyllysine + CO2 (R04225, EC 1.2.4.4). Catalysed by 2-oxoisovalerate dehydrogenase E1 component subunit alpha: pdhA; 2-oxoisovalerate dehydrogenase E1 component subunit beta: KG111_16725.
* (S)-2-Methylbutanoyl-CoA <=> [Dihydrolipoyllysine-residue (2-methylpropanoyl)transferase] S-(2-methylbutanoyl)dihydrolipoyllysine. (S)-2-Methylbutanoyl-CoA + Enzyme N6-(dihydrolipoyl)lysine <=> CoA + [Dihydrolipoyllysine-residue (2-methylpropanoyl)transferase] S-(2-methylbutanoyl)dihydrolipoyllysine (R03174, EC 2.3.1.168). Catalysed by 2-oxoisovalerate dehydrogenase E2 component (dihydrolipoyl transacylase): KG111_16720.
* alpha-D-Glucose <=> D-Fructose (R00878, EC 5.3.1.5). Catalysed by xylose isomerase: xylA (KG111_14600).
* D-Fructose <=> D-Fructose 6-phosphate. ATP + D-Fructose <=> ADP + D-Fructose 6-phosphate (R00760, EC 2.7.1.4). Catalysed by fructokinase: KG111_14895.
* D-Fructose 1-phosphate <=> Glycerone phosphate. D-Fructose 1-phosphate <=> Glycerone phosphate + D-Glyceraldehyde (R02568, EC 4.1.2.13). Catalysed by fructose-bisphosphate aldolase, class II: fbaA.
* alpha-D-Glucose <=> beta-D-Glucose (R01602, EC 5.1.3.3). Catalysed by aldose 1-epimerase: KG111_10025.
* beta-D-Glucose <=> beta-D-Glucose 6-phosphate. ATP + beta-D-Glucose <=> ADP + beta-D-Glucose 6-phosphate (R01600, EC 2.7.1.2). Catalysed by glucokinase: KG111_11025, KG111_11030.
* CTP <=> CMP. CTP + H2O <=> CMP + Diphosphate (R00515, EC 3.6.1.-). Catalysed by nucleoside triphosphate pyrophosphatase: maf (KG111_03935).
* Cytidine <=> Uridine. Cytidine + H2O <=> Uridine + Ammonia (R01878, EC 3.5.4.5). Catalysed by cytidine deaminase: KG111_14300.
* Cytidine <=> Cytosine. Cytidine + Orthophosphate <=> Cytosine + alpha-D-Ribose 1-phosphate (R02296, EC 2.4.2.2). Catalysed by purine/pyrimidine-nucleoside phosphorylase: KG111_03285.
* CDP <=> CMP. ATP + CMP <=> ADP + CDP (R00512, EC 2.7.4.25). Catalysed by CMP/dCMP kinase: KG111_09810.
* dCTP <=> dUTP. dCTP + H2O <=> dUTP + Ammonia (R02325, EC 3.5.4.13). Catalysed by dCTP deaminase: KG111_16650.
* dUDP <=> dUMP. ATP + dUMP <=> ADP + dUDP (R02098, EC 2.7.4.9). Catalysed by dTMP kinase: tmk.
* L-Serine <=> D-Serine (R00589, EC 5.1.1.10). Catalysed by amino-acid racemase: KG111_15330.
* L-Serine <=> L-Cysteine. L-Serine + Hydrogen sulfide <=> L-Cysteine + H2O (R00891, EC 4.2.1.22). Catalysed by cystathionine beta-synthase: KG111_12620.
* L-Serine <=> 5,10-Methylenetetrahydromethanopterin. L-Serine + 5,6,7,8-Tetrahydromethanopterin <=> 5,10-Methylenetetrahydromethanopterin + Glycine + H2O (R09099, EC 2.1.2.1). Catalysed by glycine hydroxymethyltransferase: KG111_07545.
* Chitin <=> N-Acetyl-D-glucosamine. Chitin + H2O <=> N-Acetyl-D-glucosamine + Chitin (R01206, EC 3.2.1.14). Catalysed by chitinase: KG111_00480.
* Chitin <=> Chitobiose. Chitin + H2O <=> Chitobiose + Chitin (R02334, EC 3.2.1.14). Catalysed by chitinase: KG111_00480.
* Uroporphyrinogen I <=> Coproporphyrinogen I. Uroporphyrinogen I <=> Coproporphyrinogen I + 4 CO2 (R04972, EC 4.1.1.37). Catalysed by uroporphyrinogen decarboxylase: hemE.
* Protoporphyrin <=> Magnesium protoporphyrin. ATP + Protoporphyrin + Magnesium cation + H2O <=> ADP + Orthophosphate + Magnesium protoporphyrin + 2 H+ (R03877, EC 6.6.1.1). Catalysed by magnesium chelatase subunit I: KG111_13835.
* Divinylprotochlorophyllide <=> Protochlorophyllide. Divinylprotochlorophyllide + NADPH + H+ <=> Protochlorophyllide + NADP+ (R06896, EC 1.3.1.75). Catalysed by divinyl chlorophyllide a 8-vinyl-reductase: KG111_11930.
* Heme <=> Heme O. Heme + H2O + trans,trans-Farnesyl diphosphate <=> Heme O + Diphosphate (R07411, EC 2.5.1.141). Catalysed by heme o synthase: KG111_08770.
* Heme O <=> Heme A. Heme O + H2O + 2 Acceptor <=> Heme A + 2 Reduced acceptor (R07412, EC 1.17.99.9). Catalysed by heme a synthase: KG111_08780.
* Heme <=> Biliverdin. Heme + 6 Reduced ferredoxin + 3 Oxygen + 6 H+ <=> Biliverdin + Fe2+ + CO + 6 Oxidized ferredoxin + 3 H2O (R11579, EC 1.14.15.20). Catalysed by heme oxygenase (biliverdin-producing, ferredoxin): KG111_03755.
* Hydroxyproline <=> L-1-Pyrroline-3-hydroxy-5-carboxylate. Hydroxyproline + NAD+ <=> L-1-Pyrroline-3-hydroxy-5-carboxylate + NADH + H+ (R03291, EC 1.5.1.2). Catalysed by pyrroline-5-carboxylate reductase: proC.
* Hydroxyproline <=> L-1-Pyrroline-3-hydroxy-5-carboxylate. Hydroxyproline + NADP+ <=> L-1-Pyrroline-3-hydroxy-5-carboxylate + NADPH + H+ (R03293, EC 1.5.1.2). Catalysed by pyrroline-5-carboxylate reductase: proC.
* UMP <=> UTP. UTP + H2O <=> UMP + Diphosphate (R00662, EC 3.6.1.-). Catalysed by nucleoside triphosphate pyrophosphatase: maf.
* UMP <=> Uracil. UMP + Diphosphate <=> Uracil + 5-Phospho-alpha-D-ribose 1-diphosphate (R00966, EC 2.4.2.9). Catalysed by uracil phosphoribosyltransferase: upp (KG111_16910); pyrimidine operon attenuation protein / uracil phosphoribosyltransferase: pyrR (KG111_08120).
* Thiamin diphosphate <=> Thiamin monophosphate. Thiamin diphosphate + H2O <=> Thiamin monophosphate + Orthophosphate (R00615, EC 3.6.1.-). Catalysed by ribosome biogenesis GTPase / thiamine phosphate phosphatase: rsgA.
* Thiamin diphosphate <=> Thiamin triphosphate. Thiamin diphosphate + ADP <=> Thiamin triphosphate + AMP (R11319, EC 2.7.4.3). Catalysed by adenylate kinase: KG111_14135.
* Inositol 1-phosphate <=> myo-Inositol. Inositol 1-phosphate + H2O <=> myo-Inositol + Orthophosphate (R01185, EC 3.1.3.25). Catalysed by myo-inositol-1(or 4)-monophosphatase: KG111_10405.
* 2-Polyprenyl-6-methoxy-1,4-benzoquinone <=> 2-Polyprenyl-3-methyl-6-methoxy-1,4-benzoquinone. 2-Polyprenyl-6-methoxy-1,4-benzoquinone + S-Adenosyl-L-methionine <=> 2-Polyprenyl-3-methyl-6-methoxy-1,4-benzoquinone + S-Adenosyl-L-homocysteine (R08774). Catalysed by demethylmenaquinone methyltransferase / 2-methoxy-6-polyprenyl-1,4-benzoquinol methylase: KG111_02030.
* Links Ubiquinol and Ubiquinone. 2 Ubiquinol + Oxygen + 4 H+ <=> 2 Ubiquinone + 2 H2O + 4 H+ (R11325, EC 7.1.1.7). Catalysed by cytochrome bd ubiquinol oxidase subunit I: KG111_07375; cytochrome bd ubiquinol oxidase subunit II: cydB (KG111_07370).
* meso-2,6-Diaminoheptanedioate <=> UDP-N-acetylmuramoyl-L-alanyl-gamma-D-glutamyl-meso-2,6-diaminopimelate. ATP + UDP-N-acetylmuramoyl-L-alanyl-D-glutamate + meso-2,6-Diaminoheptanedioate <=> ADP + Orthophosphate + UDP-N-acetylmuramoyl-L-alanyl-gamma-D-glutamyl-meso-2,6-diaminopimelate (R02788, EC 6.3.2.13). Catalysed by UDP-N-acetylmuramoyl-L-alanyl-D-glutamate--2,6-diaminopimelate ligase: KG111_10845.
* UDP-N-acetylmuramoyl-L-alanyl-gamma-D-glutamyl-meso-2,6-diaminopimelate <=> UDP-N-acetylmuramoyl-L-alanyl-D-glutamyl-6-carboxy-L-lysyl-D-alanyl-D-alanine. ATP + UDP-N-acetylmuramoyl-L-alanyl-gamma-D-glutamyl-meso-2,6-diaminopimelate + D-Alanyl-D-alanine <=> ADP + Orthophosphate + UDP-N-acetylmuramoyl-L-alanyl-D-glutamyl-6-carboxy-L-lysyl-D-alanyl-D-alanine (R04617, EC 6.3.2.10). Catalysed by UDP-N-acetylmuramoyl-tripeptide--D-alanyl-D-alanine ligase: murF (KG111_10840).
* UDP-N-acetylmuramoyl-L-alanyl-D-glutamyl-6-carboxy-L-lysyl-D-alanyl-D-alanine <=> Undecaprenyl-diphospho-N-acetylmuramoyl-L-alanyl-D-glutamyl-meso-2,6-diaminopimeloyl-D-alanyl-D-alanine. UDP-N-acetylmuramoyl-L-alanyl-D-glutamyl-6-carboxy-L-lysyl-D-alanyl-D-alanine + di-trans,poly-cis-Undecaprenyl phosphate <=> UMP + Undecaprenyl-diphospho-N-acetylmuramoyl-L-alanyl-D-glutamyl-meso-2,6-diaminopimeloyl-D-alanyl-D-alanine (R05630, EC 2.7.8.13). Catalysed by phospho-N-acetylmuramoyl-pentapeptide-transferase: mraY (KG111_10835).
* Undecaprenyl-diphospho-N-acetylmuramoyl-L-alanyl-D-glutamyl-meso-2,6-diaminopimeloyl-D-alanyl-D-alanine <=> Undecaprenyl-diphospho-N-acetylmuramoyl-(N-acetylglucosamine)-L-alanyl-D-glutamyl-meso-2,6-diaminopimeloyl-D-alanyl-D-alanine. Undecaprenyl-diphospho-N-acetylmuramoyl-L-alanyl-D-glutamyl-meso-2,6-diaminopimeloyl-D-alanyl-D-alanine + UDP-N-acetyl-alpha-D-glucosamine <=> Undecaprenyl-diphospho-N-acetylmuramoyl-(N-acetylglucosamine)-L-alanyl-D-glutamyl-meso-2,6-diaminopimeloyl-D-alanyl-D-alanine + UDP (R05032, EC 2.4.1.227). Catalysed by UDP-N-acetylglucosamine--N-acetylmuramyl-(pentapeptide) pyrophosphoryl-undecaprenol N-acetylglucosamine transferase: murG (KG111_10820).
* Sucrose <=> D-Glucose + D-Fructose. Sucrose + H2O <=> D-Fructose + D-Glucose (R00801, EC 3.2.1.20). Catalysed by alpha-glucosidase: KG111_02555.
* alpha,alpha-Trehalose <=> D-Glucose. alpha,alpha-Trehalose + Orthophosphate <=> D-Glucose + beta-D-Glucose 1-phosphate (R02727, EC 2.4.1.64). Catalysed by alpha,alpha-trehalose phosphorylase: KG111_17615.
* UDP-glucose <=> alpha,alpha'-Trehalose 6-phosphate. UDP-glucose + alpha-D-Glucose 6-phosphate <=> UDP + alpha,alpha'-Trehalose 6-phosphate (R02737, EC 2.4.1.15). Catalysed by trehalose 6-phosphate synthase: KG111_03500.
* alpha,alpha'-Trehalose 6-phosphate <=> alpha,alpha-Trehalose. alpha,alpha'-Trehalose 6-phosphate + H2O <=> alpha,alpha-Trehalose + Orthophosphate (R02778, EC 3.1.3.12). Catalysed by trehalose 6-phosphate phosphatase: otsB (KG111_03525).
* Cellobiose <=> D-Glucose. Cellobiose + H2O <=> 2 D-Glucose (R00306, EC 3.2.1.21). Catalysed by beta-glucosidase: KG111_09755; beta-glucosidase: KG111_15465, KG111_17465, KG111_17470.
* Cellulose <=> Cellodextrin. Cellulose + H2O <=> Cellulose + Cellodextrin (R11307, EC 3.2.1.4). Catalysed by endoglucanase: KG111_03090, KG111_03135, KG111_03145, KG111_12950.
* Cellodextrin <=> Cellobiose. Cellodextrin + (n-2) H2O <=> (n-2) D-Glucose + Cellobiose (R02887, EC 3.2.1.21). Catalysed by beta-glucosidase: KG111_09755; beta-glucosidase: KG111_15465, KG111_17465, KG111_17470.
* Cellodextrin <=> Cellobiose (R11308, EC 3.2.1.4). Catalysed by endoglucanase: KG111_03090, KG111_03135, KG111_03145, KG111_12950.
* beta-D-Glucoside <=> D-Glucose. beta-D-Glucoside + H2O <=> D-Glucose + ROH (R03527, EC 3.2.1.21). Catalysed by beta-glucosidase: KG111_09755; beta-glucosidase: KG111_15465, KG111_17465, KG111_17470.
* D-Glucuronolactone <=> D-Glucarate. D-Glucuronolactone + NAD+ + 2 H2O <=> D-Glucarate + NADH + H+ (R02957, EC 1.2.1.3). Catalysed by aldehyde dehydrogenase (NAD+): KG111_02640, KG111_03705, KG111_14665.
* O-Succinyl-L-homoserine <=> 2-Oxobutanoate. O-Succinyl-L-homoserine + H2O <=> 2-Oxobutanoate + Succinate + Ammonia (R00999, EC 2.5.1.48). Catalysed by cystathionine gamma-synthase: KG111_05160, KG111_13775.
* O-Succinyl-L-homoserine <=> L-Homocysteine. O-Succinyl-L-homoserine + Hydrogen sulfide <=> L-Homocysteine + Succinate (R01288, EC 2.5.1.48). Catalysed by cystathionine gamma-synthase: KG111_05160, KG111_13775.
* Indole-3-acetaldehyde <=> Indole-3-acetate. Indole-3-acetaldehyde + NAD+ + H2O <=> Indole-3-acetate + NADH + H+ (R02678, EC 1.2.1.3). Catalysed by aldehyde dehydrogenase (NAD+): KG111_02640, KG111_03705, KG111_14665.
* (Indol-3-yl)acetamide <=> Indole-3-acetate. (Indol-3-yl)acetamide + H2O <=> Indole-3-acetate + Ammonia (R03096, EC 3.5.1.4). Catalysed by amidase: KG111_02205, KG111_04720, KG111_07235, KG111_17125, KG111_17810, KG111_17855.
* L-Formylkynurenine <=> Formylanthranilate. L-Formylkynurenine + H2O <=> Formylanthranilate + L-Alanine (R03936, EC 3.7.1.3). Catalysed by kynureninase: KG111_08245.
* Anthranilate <=> L-Kynurenine. L-Kynurenine + H2O <=> Anthranilate + L-Alanine (R00987, EC 3.7.1.3). Catalysed by kynureninase: KG111_08245.
* 3-Hydroxyanthranilate <=> Cinnavalininate. 2 3-Hydroxyanthranilate + 4 Oxygen <=> Cinnavalininate + 2 Superoxide + 2 Hydrogen peroxide + 2 H+ (R02670, EC 1.11.1.21, 1.11.1.6). Catalysed by catalase: KG111_05975; catalase-peroxidase: katG.
* Nicotinate <=> Nicotinamide. Nicotinamide + H2O <=> Nicotinate + Ammonia (R01268, EC 3.5.1.19). Catalysed by nicotinamidase/pyrazinamidase: KG111_07460.
* Nicotinate D-ribonucleotide <=> Deamino-NAD+. Deamino-NAD+ + H2O <=> AMP + Nicotinate D-ribonucleotide (R03004, EC 3.6.1.22). Catalysed by NAD+ diphosphatase: nudC (KG111_12345).
* Nicotinate D-ribonucleoside <=> Nicotinate. Nicotinate D-ribonucleoside + Orthophosphate <=> Nicotinate + alpha-D-Ribose 1-phosphate + H+ (R02295, EC 2.4.2.1). Catalysed by purine-nucleoside phosphorylase: KG111_03815.
* NAD+ <=> NADP+. ATP + NAD+ <=> ADP + NADP+ (R00104, EC 2.7.1.23). Catalysed by NAD+ kinase: KG111_09885.
* NAD+ <=> Nicotinamide. NAD+ + Histone N6-acetyl-L-lysine + H2O <=> Nicotinamide + Histone-L-lysine + O-Acetyl-ADP-ribose + H+ (R10633, EC 2.3.1.286). Catalysed by NAD-dependent protein deacetylase/lipoamidase: cobB (KG111_16975).
* NAD+ <=> Nicotinamide. NAD+ + Protein N6-acetyl-L-lysine + H2O <=> Nicotinamide + Protein lysine + O-Acetyl-ADP-ribose + H+ (R10634, EC 2.3.1.286). Catalysed by NAD-dependent protein deacetylase/lipoamidase: cobB.
* NAD+ <=> NADP+. NADPH + NAD+ + H+ <=> NADP+ + NADH + H+ (R13176, EC 7.1.1.1). Catalysed by proton-translocating NAD(P)+ transhydrogenase subunit alpha: KG111_16915; proton-translocating NAD(P)+ transhydrogenase subunit beta: pntB (KG111_16920).
* dGDP <=> dGTP. dGTP + Pyruvate <=> dGDP + Phosphoenolpyruvate (R01858, EC 2.7.1.40). Catalysed by pyruvate kinase: pyk.
* dGDP <=> dGMP. ATP + dGMP <=> ADP + dGDP (R02090, EC 2.7.4.8). Catalysed by guanylate kinase: gmk.
* dCDP <=> dCMP. ATP + dCMP <=> ADP + dCDP (R01665, EC 2.7.4.25). Catalysed by CMP/dCMP kinase: KG111_09810.
* Links Enzyme N6-(lipoyl)lysine + 4-Methyl-2-oxopentanoate and [Dihydrolipoyllysine-residue (2-methylpropanoyl)transferase] S-(3-methylbutanoyl)dihydrolipoyllysine. 4-Methyl-2-oxopentanoate + Enzyme N6-(lipoyl)lysine <=> [Dihydrolipoyllysine-residue (2-methylpropanoyl)transferase] S-(3-methylbutanoyl)dihydrolipoyllysine + CO2 (R01702, EC 1.2.4.4). Catalysed by 2-oxoisovalerate dehydrogenase E1 component subunit alpha: pdhA; 2-oxoisovalerate dehydrogenase E1 component subunit beta: KG111_16725.
* L-Alanine <=> Pyruvate. L-Alanine + NAD+ + H2O <=> Pyruvate + Ammonia + NADH + H+ (R00396, EC 1.4.1.1). Catalysed by alanine dehydrogenase: ald (KG111_09865).
* L-Alanine <=> D-Alanine (R00401, EC 5.1.1.1). Catalysed by alanine racemase: alr (KG111_14805).
* L-Citrulline <=> L-Arginine. L-Arginine + H2O <=> L-Citrulline + Ammonia (R00552, EC 3.5.3.6). Catalysed by arginine deiminase: KG111_17280.
* 4-Guanidinobutanamide <=> 4-Guanidinobutanoate. 4-Guanidinobutanamide + H2O <=> 4-Guanidinobutanoate + Ammonia (R03180, EC 3.5.1.4). Catalysed by amidase: KG111_02205, KG111_04720, KG111_07235, KG111_17125, KG111_17810, KG111_17855.
* L-Arginine <=> D-Arginine (R00567, EC 5.1.1.10). Catalysed by amino-acid racemase: KG111_15330.
* Indole <=> L-Tryptophan. L-Serine + Indole <=> L-Tryptophan + H2O (R00674, EC 4.2.1.20). Catalysed by tryptophan synthase alpha chain: KG111_10620; tryptophan synthase beta chain: trpB.
* Pyridoxal phosphate <=> Pyridoxamine phosphate. Pyridoxamine phosphate + H2O + Oxygen <=> Pyridoxal phosphate + Ammonia + Hydrogen peroxide (R00277, EC 1.4.3.5). Catalysed by pyridoxamine 5'-phosphate oxidase: pdxH.
* Pyridoxamine phosphate <=> Pyridoxamine. ATP + Pyridoxamine <=> ADP + Pyridoxamine phosphate (R02493, EC 2.7.1.35). Catalysed by pyridoxine kinase: pdxY.
* D-Gluconic acid <=> 6-Phospho-D-gluconate. ATP + D-Gluconic acid <=> ADP + 6-Phospho-D-gluconate (R01737, EC 2.7.1.12). Catalysed by gluconokinase: KG111_05990.
* Androstenedione <=> Androsta-1,4-diene-3,17-dione. Androstenedione + Acceptor <=> Androsta-1,4-diene-3,17-dione + Reduced acceptor (R09884, EC 1.3.99.4). Catalysed by 3-oxosteroid 1-dehydrogenase: KG111_08270.
* Androsta-1,4-diene-3,17-dione <=> 9alpha-Hydroxyandrosta-1,4-diene-3,17-dione. Androsta-1,4-diene-3,17-dione + 2 Reduced ferredoxin + 2 H+ + Oxygen <=> 9alpha-Hydroxyandrosta-1,4-diene-3,17-dione + 2 Oxidized ferredoxin + H2O (R09860, EC 1.14.15.30). Catalysed by 3-ketosteroid 9alpha-monooxygenase subunit A: KG111_07185, KG111_08645, KG111_15415; 3-ketosteroid 9alpha-monooxygenase subunit B: KG111_08655, KG111_15355.
